stearate biosynthesis III (fungi) in an organism or community that the file does not name
Subsystem of filtered-Reactions.tbl (DriesClose/Validation-PaRMMoSaHN), a genome-scale metabolic model of an organism or community that the file does not name. It holds 28 reactions and 7 genes.

1. Butyryl-[acyl-carrier protein]:malonyl-CoA C-acyltransferase(decarboxylating, oxoacyl- and enoyl-reducing) (rxn05322_c0), EC 1.3.1.9
   H+ + NADH + But-2-enoyl-[acyl-carrier protein] => NAD + Butyryl-ACP  (cytosol)
   Genes: MAHDIM_03195 or MAHDIM_04390

2. butyryl-[acyl-carrier protein]:malonyl-[acyl-carrier-protein] C-acyltransferase (decarboxylating) (rxn05346_c0), EC 2.3.1.180
   H+ + Butyryl-ACP + Malonyl-acyl-carrierprotein- => CO2 + 3-Oxohexanoyl-[acp] + ACP  (cytosol)
   Genes: MAHDIM_04390 or MAHDIM_04605 or MAHDIM_04625

3. (3R)-3-Hydroxyhexanoyl-[acyl-carrier-protein]:NADP+ oxidoreductase (rxn05337_c0), EC 2.3.1.86
   NADP + D-3-Hydroxyhexanoyl-[acp] <=> H+ + NADPH + 3-Oxohexanoyl-[acp]  (cytosol)
   Genes: MAHDIM_04390

4. acetyl-CoA:[acyl-carrier-protein] S-acetyltransferase (rxn05349_c0), EC 2.3.1.180
   Acetyl-CoA + ACP <=> CoA + Acetyl-ACP  (cytosol)
   Genes: MAHDIM_04390 or MAHDIM_04605

5. Acyl-[acyl-carrier-protein]:malonyl-[acyl-carrier-protein] C-acyltransferase (decarboxylating) (rxn05347_c0), EC 2.3.1.180
   H+ + Malonyl-acyl-carrierprotein- + Acetyl-ACP => CO2 + Acetoacetyl-ACP + ACP  (cytosol)
   Genes: MAHDIM_04390 or MAHDIM_04605 or MAHDIM_04625

6. (3R)-3-Hydroxybutanoyl-[acyl-carrier protein]:NADP+ oxidoreductase (rxn05339_c0), EC 2.3.1.86
   NADP + (R)-3-Hydroxybutanoyl-[acyl-carrier protein] <=> H+ + NADPH + Acetoacetyl-ACP  (cytosol)
   Genes: MAHDIM_04390

7. Malonyl-CoA:[acyl-carrier-protein] S-malonyltransferase (rxn05465_c0), EC 2.3.1.39
   Malonyl-CoA + ACP => CoA + Malonyl-acyl-carrierprotein-  (cytosol)
   Genes: MAHDIM_04390 or MAHDIM_04615

8. Octanoyl-[acyl-carrier protein]:malonyl-[acyl-carrier-protein] C-acyltransferase (decarboxylating) (rxn05343_c0), EC 2.3.1.180
   H+ + Octanoyl-ACP + Malonyl-acyl-carrierprotein- => CO2 + 3-oxodecanoyl-acp + ACP  (cytosol)
   Genes: MAHDIM_04390 or MAHDIM_04605 or MAHDIM_04625

9. (3R)-3-Hydroxydecanoyl-[acyl-carrier-protein]:NADP+ oxidoreductase (rxn05338_c0), EC 2.3.1.86
   H+ + NADPH + 3-oxodecanoyl-acp => NADP + (R)-3-Hydroxydecanoyl-[acyl-carrier protein]  (cytosol)
   Genes: MAHDIM_04390

10. (3R)-3-Hydroxybutanoyl-[acyl-carrier-protein] hydro-lyase (rxn05333_c0), EC 4.2.1.59, 4.2.1.58, 4.2.1.60, 4.2.1.61
   (R)-3-Hydroxydecanoyl-[acyl-carrier protein] <=> H2O + (2E)-Decenoyl-[acp]  (cytosol)
   Genes: MAHDIM_03190 or MAHDIM_04390 or MAHDIM_04635

11. Decanoyl-[acyl-carrier protein]:malonyl-CoA C-acyltransferase(decarboxylating, oxoacyl- and enoyl-reducing) (rxn05327_c0), EC 1.3.1.9
   H+ + NADH + (2E)-Decenoyl-[acp] => NAD + Decanoyl-ACP  (cytosol)
   Genes: MAHDIM_03195 or MAHDIM_04390

12. Decanoyl-[acyl-carrier protein]:malonyl-[acyl-carrier-protein] C-acyltransferase (decarboxylating) (rxn05348_c0), EC 2.3.1.180
   H+ + Decanoyl-ACP + Malonyl-acyl-carrierprotein- => CO2 + 3-oxododecanoyl-acp + ACP  (cytosol)
   Genes: MAHDIM_04390 or MAHDIM_04605 or MAHDIM_04625

13. (3R)-3-Hydroxydodecanoyl-[acyl-carrier-protein]:NADP+ oxidoreductase (rxn05340_c0), EC 2.3.1.86
   NADP + D-3-Hydroxydodecanoyl-[acp] <=> H+ + NADPH + 3-oxododecanoyl-acp  (cytosol)
   Genes: MAHDIM_04390

14. Tetradecanoyl-[acyl-carrier protein]:malonyl-[acyl-carrier-protein] C-acyltransferase (decarboxylating) (rxn05344_c0), EC 2.3.1.180
   H+ + Myristoyl-ACP + Malonyl-acyl-carrierprotein- => CO2 + 3-oxohexadecanoyl-acp + ACP  (cytosol)
   Genes: MAHDIM_04390 or MAHDIM_04605 or MAHDIM_04625

15. (3R)-3-Hydroxypalmitoyl-[acyl-carrier-protein]:NADP+ oxidoreductase (rxn05336_c0), EC 2.3.1.86
   NADP + R-3-hydroxypalmitoyl-acyl-carrierprotein- <=> H+ + NADPH + 3-oxohexadecanoyl-acp  (cytosol)
   Genes: MAHDIM_04390

16. dodecanoyl-[acyl-carrier-protein]:malonyl-[acyl-carrier-protein] C-acyltransferase (decarboxylating) (rxn05345_c0), EC 2.3.1.180
   H+ + Dodecanoyl-ACP + Malonyl-acyl-carrierprotein- => CO2 + 3-oxotetradecanoyl-acp + ACP  (cytosol)
   Genes: MAHDIM_04390 or MAHDIM_04605 or MAHDIM_04625

17. (3R)-3-Hydroxytetradecanoyl-[acyl-carrier-protein]:NADP+ oxidoreductase (rxn05342_c0), EC 2.3.1.86
   NADP + HMA <=> H+ + NADPH + 3-oxotetradecanoyl-acp  (cytosol)
   Genes: MAHDIM_04390

18. hexanoyl-[acyl-carrier protein]:malonyl-[acyl-carrier-protein] C-acyltransferase (decarboxylating) (rxn05350_c0), EC 2.3.1.180
   H+ + Hexanoyl-ACP + Malonyl-acyl-carrierprotein- => CO2 + 3-oxooctanoyl-acp + ACP  (cytosol)
   Genes: MAHDIM_04390 or MAHDIM_04605 or MAHDIM_04625

19. (3R)-3-Hydroxyoctanoyl-[acyl-carrier-protein]:NADP+ oxidoreductase (rxn05341_c0), EC 2.3.1.86
   NADP + (R)-3-Hydroxyoctanoyl-[acyl-carrier protein] <=> H+ + NADPH + 3-oxooctanoyl-acp  (cytosol)
   Genes: MAHDIM_04390

20. Dodecanoyl-[acyl-carrier protein]:malonyl-CoA C-acyltransferase(decarboxylating, oxoacyl- and enoyl-reducing) (rxn05324_c0), EC 1.3.1.9
   H+ + NADH + (2E)-Dodecenoyl-[acp] => NAD + Dodecanoyl-ACP  (cytosol)
   Genes: MAHDIM_03195 or MAHDIM_04390

21. (3R)-3-Hydroxybutanoyl-[acyl-carrier-protein] hydro-lyase (rxn05330_c0), EC 4.2.1.59, 4.2.1.58, 4.2.1.60, 4.2.1.61
   D-3-Hydroxyhexanoyl-[acp] <=> H2O + (2E)-Hexenoyl-[acp]  (cytosol)
   Genes: MAHDIM_03190 or MAHDIM_04390 or MAHDIM_04635

22. Hexanoyl-[acyl-carrier protein]:malonyl-CoA C-acyltransferase(decarboxylating, oxoacyl- and enoyl-reducing) (rxn05326_c0), EC 1.3.1.9
   H+ + NADH + (2E)-Hexenoyl-[acp] => NAD + Hexanoyl-ACP  (cytosol)
   Genes: MAHDIM_03195 or MAHDIM_04390

23. (3R)-3-Hydroxypalmitoyl-[acyl-carrier-protein] hydro-lyase (rxn05332_c0), EC 4.2.1.59, 4.2.1.58, 4.2.1.60, 4.2.1.61
   R-3-hydroxypalmitoyl-acyl-carrierprotein- <=> H2O + (2E)-Hexadecenoyl-[acp]  (cytosol)
   Genes: MAHDIM_03190 or MAHDIM_04390 or MAHDIM_04635

24. Hexadecanoyl-[acyl-carrier protein]:malonyl-CoA C-acyltransferase(decarboxylating, oxoacyl- and enoyl-reducing) (rxn05328_c0), EC 1.3.1.9
   H+ + NADH + (2E)-Hexadecenoyl-[acp] => NAD + hexadecanoyl-acp  (cytosol)
   Genes: MAHDIM_03195 or MAHDIM_04390

25. (3R)-3-Hydroxybutanoyl-[acyl-carrier-protein] hydro-lyase (rxn05334_c0), EC 4.2.1.59, 4.2.1.58, 4.2.1.60, 4.2.1.61
   (R)-3-Hydroxyoctanoyl-[acyl-carrier protein] => H2O + (2E)-Octenoyl-[acp]  (cytosol)
   Genes: MAHDIM_03190 or MAHDIM_04390 or MAHDIM_04635

26. Octanoyl-[acyl-carrier protein]:malonyl-CoA C-acyltransferase(decarboxylating, oxoacyl- and enoyl-reducing) (rxn05325_c0), EC 1.3.1.9
   H+ + NADH + (2E)-Octenoyl-[acp] => NAD + Octanoyl-ACP  (cytosol)
   Genes: MAHDIM_03195 or MAHDIM_04390

27. (3R)-3-Hydroxypalmitoyl-[acyl-carrier-protein] hydro-lyase (rxn05335_c0), EC 4.2.1.59, 4.2.1.58, 4.2.1.60, 4.2.1.61
   HMA <=> H2O + (2E)-Tetradecenoyl-[acp]  (cytosol)
   Genes: MAHDIM_03190 or MAHDIM_04390 or MAHDIM_04635

28. Tetradecanoyl-[acyl-carrier protein]:malonyl-CoA C-acyltransferase(decarboxylating, oxoacyl- and enoyl-reducing) (rxn05323_c0), EC 1.3.1.9
   H+ + NADH + (2E)-Tetradecenoyl-[acp] => NAD + Myristoyl-ACP  (cytosol)
   Genes: MAHDIM_03195 or MAHDIM_04390